model_delbrueckii_curado (saranicolesousa/S4WC): Glycerolipid metabolism
Organism: an organism or community that the file does not name
10 reactions and 17 genes.
The model file names no subsystems; reactions are grouped by the subsystem or pathway that their identifiers have in BiGG, VMH, KEGG or MetaCyc, so a group may be only a fragment of its pathway.

1. glycerol:NADP+ 2-oxidoreductase (glycerone-forming) (1.1.1.156)
   dihydroxyacetone + H+ + NADPH(4-) → glycerol + NADP(3-)  (cytosol)
   Genes: CCE92434 or CCE91607

2. glycerol:NADP+ oxidoreductase (1.1.1.2|1.1.1.21|1.1.1.72|1.1.1.372)
   D-glyceraldehyde + H+ + NADPH(4-) → glycerol + NADP(3-)  (cytosol)
   Genes: CCE93041 or CCE92266

3. D-Glyceraldehyde:NAD+ oxidoreductase (1.2.1.3)
   D-glyceraldehyde + water + NAD(1-) → D-glycerate + 2 H+ + NADH(2-)  (cytosol)
   Genes: CCE89546 or CCE94304 or CCE94042

4. acyl-CoA:sn-glycerol-3-phosphate 1-O-acyltransferase (2.3.1.15)
   acyl-CoA + sn-glycerol 3-phosphate(2-) + 2 H+ → 1-acyl-sn-glycerol 3-phosphate + coenzyme A(4-)  (cytosol)
   Genes: CCE90404 or CCE93062

5. acyl-CoA:1-acyl-sn-glycerol-3-phosphate 2-O-acyltransferase (2.3.1.51)
   1-acyl-sn-glycerol 3-phosphate + acyl-CoA → coenzyme A(4-) + 2 H+ + phosphatidate  (cytosol)
   Genes: CCE90361

6. acyl-CoA:2-acylglycerol O-acyltransferase (2.3.1.22)
   acyl-CoA + 2-monoglyceride + 2 H+ → 1,2-diacyl-sn-glycerol + coenzyme A(4-)  (cytosol)
   Genes: CCE89953

7. ATP:glycerone phosphotransferase (2.7.1.29)
   ATP(4-) + dihydroxyacetone → ADP(3-) + glycerone phosphate + H+  (cytosol)
   Genes: CCE90907 or CCE91668

8. ATP:glycerol 3-phosphotransferase (2.7.1.30)
   ATP(4-) + glycerol → ADP(3-) + sn-glycerol 3-phosphate(2-) + H+  (mitochondrion)
   Genes: CCE93549

9. 1-acylglycerol acylhydrolase (3.1.1.23)
   1-acylglycerol + water → fatty acid + glycerol  (cytosol)
   Genes: CCE89599

10. sn-glycerol-3-phosphate phosphohydrolase (3.1.3.21)
   sn-glycerol 3-phosphate(2-) + water → glycerol + hydrogenphosphate  (cytosol)
   Genes: CCE94059 or CCE92082

Genes: CCE92434, CCE91607, CCE93041, CCE92266, CCE89546, CCE94304, CCE94042, CCE90404, CCE93062, CCE89953, CCE90361, CCE90907, CCE91668, CCE93549, CCE89599, CCE94059, CCE92082